# Propanoate metabolism - Mycobacterium sp. KMS
KEGG pathway mkm00640
Organism: Mycobacterium sp. KMS (Prokaryotes > Bacteria > Actinomycetota > Mycobacterium)
Genes are placed on KEGG's reference pathway by orthology. The organism may not use every step.
Class: Metabolism > Carbohydrate metabolism

Propanoyl-CoA metabolism, propanoyl-CoA => succinyl-CoA (module M00741, complete in this genome):
(1) Propanoyl-CoA => (S)-Methylmalonyl-CoA. ATP + Propanoyl-CoA + HCO3- <=> ADP + Orthophosphate + (S)-Methylmalonyl-CoA (R01859, EC 6.4.1.3). Catalysed by acetyl-CoA/propionyl-CoA/long-chain acyl-CoA carboxylase, biotin carboxylase, biotin carboxyl carrier protein: Mkms_1306; acetyl-CoA/propionyl-CoA carboxylase carboxyl transferase subunit: Mkms_3430; propionyl-CoA/long-chain acyl-CoA carboxylase carboxyl transferase subunit: Mkms_1311; acyl-CoA carboxylase epsilon subunit: Mkms_1310.
(2) (S)-Methylmalonyl-CoA <=> (R)-Methylmalonyl-CoA. (R)-Methylmalonyl-CoA <=> (S)-Methylmalonyl-CoA (R02765, EC 5.1.99.1). Catalysed by methylmalonyl-CoA/ethylmalonyl-CoA epimerase: Mkms_3939.
(3) (R)-Methylmalonyl-CoA <=> Succinyl-CoA (R00833, EC 5.4.99.2). Catalysed by methylmalonyl-CoA mutase: Mkms_3183, Mkms_3184; methylmalonyl-CoA mutase, N-terminal domain: Mkms_3900; methylmalonyl-CoA mutase, C-terminal domain: Mkms_3899.

Further reactions:
* Propanoyl-CoA <=> Propenoyl-CoA. Propanoyl-CoA + Oxygen <=> Propenoyl-CoA + Hydrogen peroxide (R12356, EC 1.3.3.6). Catalysed by acyl-CoA oxidase: Mkms_3498.
* Propenoyl-CoA <=> 3-Hydroxypropionyl-CoA. 3-Hydroxypropionyl-CoA <=> Propenoyl-CoA + H2O (R03045, EC 4.2.1.17). Catalysed by enoyl-CoA hydratase: Mkms_1905, Mkms_2490, Mkms_3696, Mkms_4231; 3-hydroxyacyl-CoA dehydrogenase / enoyl-CoA hydratase / 3-hydroxybutyryl-CoA epimerase: Mkms_1539, Mkms_4579.
* 3-Oxopropanoate => Acetyl-CoA. 3-Oxopropanoate + CoA + NAD+ <=> Acetyl-CoA + CO2 + NADH + H+ (R00705, EC 1.2.1.18, 1.2.1.27). Catalysed by malonate-semialdehyde dehydrogenase (acetylating) / methylmalonate-semialdehyde dehydrogenase: Mkms_0358, Mkms_1080.
* 3-Oxopropanoate => Acetyl-CoA. 3-Oxopropanoate + CoA + NADP+ <=> Acetyl-CoA + CO2 + NADPH + H+ (R00706, EC 1.2.1.18). Catalysed by malonate-semialdehyde dehydrogenase (acetylating) / methylmalonate-semialdehyde dehydrogenase: Mkms_0358, Mkms_1080.
* (Z)-But-2-ene-1,2,3-tricarboxylate <=> (2S,3R)-3-Hydroxybutane-1,2,3-tricarboxylate. (2S,3R)-3-Hydroxybutane-1,2,3-tricarboxylate <=> (Z)-But-2-ene-1,2,3-tricarboxylate + H2O (R04425, EC 4.2.1.99). Catalysed by aconitate hydratase A / 2-methylisocitrate dehydratase: Mkms_2494.
* (2S,3R)-3-Hydroxybutane-1,2,3-tricarboxylate <=> Succinate. (2S,3R)-3-Hydroxybutane-1,2,3-tricarboxylate <=> Pyruvate + Succinate (R00409, EC 4.1.3.30). Catalysed by isocitrate/methylisocitrate lyase: Mkms_0196, Mkms_0649.
* Propanoyl-CoA <=> Propionyladenylate. Propionyladenylate + CoA <=> AMP + Propanoyl-CoA (R00926, EC 6.2.1.1, 6.2.1.17). Catalysed by acetyl-CoA synthetase: Mkms_4525, Mkms_4895; propionyl-CoA synthetase: Mkms_4297.
* Propionyladenylate <=> Propanoate. ATP + Propanoate <=> Diphosphate + Propionyladenylate (R01354, EC 6.2.1.1, 6.2.1.17). Catalysed by acetyl-CoA synthetase: Mkms_4525, Mkms_4895; propionyl-CoA synthetase: Mkms_4297.
* Propanoate <=> Propanoyl-CoA. ATP + Propanoate + CoA <=> ADP + Orthophosphate + Propanoyl-CoA (R00920, EC 6.2.1.13). Catalysed by acetate---CoA ligase (ADP-forming): Mkms_1535.
* Propanoyl phosphate <=> Propanoyl-CoA. Propanoyl-CoA + Orthophosphate <=> Propanoyl phosphate + CoA (R00921, EC 2.3.1.8). Catalysed by phosphate acetyltransferase: Mkms_0549.
* Thiamin diphosphate + 2-Oxobutanoate => 2-(alpha-Hydroxypropyl)thiamine diphosphate. 2-Oxobutanoate + Thiamin diphosphate <=> 2-(alpha-Hydroxypropyl)thiamine diphosphate + CO2 (R10996, EC 1.2.4.4). Catalysed by 2-oxoisovalerate dehydrogenase E1 component subunit alpha: Mkms_3699; 2-oxoisovalerate dehydrogenase E1 component subunit beta: Mkms_3698; 2-oxoisovalerate dehydrogenase E1 component: Mkms_2022.
* 2-(alpha-Hydroxypropyl)thiamine diphosphate + Enzyme N6-(lipoyl)lysine <=> Enzyme N6-(S-propyldihydrolipoyl)lysine + Thiamin diphosphate (R10997, EC 1.2.4.4). Catalysed by 2-oxoisovalerate dehydrogenase E1 component subunit alpha: Mkms_3699; 2-oxoisovalerate dehydrogenase E1 component subunit beta: Mkms_3698; 2-oxoisovalerate dehydrogenase E1 component: Mkms_2022.
* Enzyme N6-(S-propyldihydrolipoyl)lysine => Enzyme N6-(dihydrolipoyl)lysine + Propanoyl-CoA. Propanoyl-CoA + Enzyme N6-(dihydrolipoyl)lysine <=> CoA + Enzyme N6-(S-propyldihydrolipoyl)lysine (R10998, EC 2.3.1.168). Catalysed by 2-oxoisovalerate dehydrogenase E2 component (dihydrolipoyl transacylase): Mkms_3697.
* Enzyme N6-(dihydrolipoyl)lysine => Enzyme N6-(lipoyl)lysine. Enzyme N6-(dihydrolipoyl)lysine + NAD+ <=> Enzyme N6-(lipoyl)lysine + NADH + H+ (R07618, EC 1.8.1.4). Catalysed by dihydrolipoyl dehydrogenase: Mkms_0644.
* Propanoate <=> Propanoyl phosphate. ATP + Propanoate <=> ADP + Propanoyl phosphate (R01353, EC 2.7.2.1). Catalysed by acetate kinase: Mkms_0550.
* Propenoyl-CoA => Propanoyl-CoA. Propanoyl-CoA + NADP+ <=> Propenoyl-CoA + NADPH + H+ (R00919, EC 1.3.1.-). Catalysed by acrylyl-CoA reductase (NADPH): Mkms_1621.
* beta-Alanine <=> 3-Oxopropanoate. beta-Alanine + 2-Oxoglutarate <=> 3-Oxopropanoate + L-Glutamate (R00908, EC 2.6.1.19). Catalysed by 4-aminobutyrate aminotransferase / (S)-3-amino-2-methylpropionate transaminase / 5-aminovalerate transaminase: Mkms_2321.
* Acetyl-CoA => Malonyl-CoA. ATP + Acetyl-CoA + HCO3- <=> ADP + Orthophosphate + Malonyl-CoA (R00742, EC 6.4.1.2). Catalysed by acetyl-CoA carboxylase biotin carboxyl carrier protein: Mkms_1399; acetyl-CoA/propionyl-CoA/long-chain acyl-CoA carboxylase, biotin carboxylase, biotin carboxyl carrier protein: Mkms_1306; acetyl-CoA/propionyl-CoA carboxylase carboxyl transferase subunit: Mkms_3430.
* (S)-Methylmalonate semialdehyde => Propanoyl-CoA. (S)-Methylmalonate semialdehyde + CoA + NAD+ <=> Propanoyl-CoA + CO2 + NADH + H+ (R00935, EC 1.2.1.27). Catalysed by malonate-semialdehyde dehydrogenase (acetylating) / methylmalonate-semialdehyde dehydrogenase: Mkms_0358, Mkms_1080.
* Succinate <=> Succinyl-CoA. ATP + Succinate + CoA <=> ADP + Orthophosphate + Succinyl-CoA (R00405, EC 6.2.1.5). Catalysed by succinyl-CoA synthetase alpha subunit: Mkms_4412; succinyl-CoA synthetase beta subunit: Mkms_4413.
* 2-Hydroxybutanoic acid <=> 2-Oxobutanoate. 2-Hydroxybutanoic acid + NAD+ <=> 2-Oxobutanoate + NADH + H+ (R01000, EC 1.1.1.27). Catalysed by L-lactate dehydrogenase: Mkms_0391.

Modules complete in this genome:
* Propanoyl-CoA metabolism, propanoyl-CoA => succinyl-CoA (M00741)
